Fatty acid synthesis in Escherichia coli E110019
Subsystem of AGORA2 Escherichia coli E110019, a genome-scale metabolic model of Escherichia coli E110019, version 2.01. It holds 127 reactions and 10 genes.

- 10-methyl-3-oxo-undecanoyl-ACP + H+ + NADPH <-> 10-methyl-3-hydroxy-undecanoyl-ACP + NADP+ in the cytosol. 10-methyl-3-oxo-undecanoyl-ACPNADP+ oxidoreductase (EC 1.1.1.100), encoded by ECE110019_RS21465. MetaNetX MNXR27696.
- 12-methyl-3-oxo-tridecanoyl-ACP + H+ + NADPH <-> 12-methyl-3-hydroxy-tridecanoyl-ACP + NADP+ in the cytosol. 12-methyl-3-oxo-tridecanoyl-ACPNADP+ oxidoreductase (EC 1.1.1.100), encoded by ECE110019_RS21465. MetaNetX MNXR27700.
- 14-methyl-3-oxo-pentadecanoyl-ACP + H+ + NADPH <-> 14-methyl-3-hydroxy-pentadecanoyl-ACP + NADP+ in the cytosol. 14-methyl-3-oxo-pentadecanoyl-ACPNADP+ oxidoreductase (EC 1.1.1.100), encoded by ECE110019_RS21465. MetaNetX MNXR27704.
- 4-methyl-3-oxo-pentanoyl-ACP + H+ + NADPH <-> 4-methyl-3-hydroxy-pentanoyl-ACP + NADP+ in the cytosol. 4-methyl-3-oxo-pentanoyl-ACPNADP+ oxidoreductase (EC 1.1.1.100), encoded by ECE110019_RS21465. MetaNetX MNXR27684.
- 6-methyl-3-oxo-heptanoyl-ACP + H+ + NADPH <-> 6-methyl-3-hydroxy-heptanoyl-ACP + NADP+ in the cytosol. 6-methyl-3-oxo-heptanoyl-ACPNADP+ oxidoreductase (EC 1.1.1.100), encoded by ECE110019_RS21465. MetaNetX MNXR27688.
- 8-methyl-3-oxo-nonanoyl-ACP + H+ + NADPH <-> 8-methyl-3-hydroxy-nonanoyl-ACP + NADP+ in the cytosol. 8-methyl-3-oxo-nonanoyl-ACPNADP+ oxidoreductase (EC 1.1.1.100), encoded by ECE110019_RS21465. MetaNetX MNXR27692.
- 10-methyl-trans-undec-2-enoyl-ACP + H+ + NADH -> 10-methyl-undecanoyl-ACP + NAD+ in the cytosol. 10-methyl-trans-undec-2-enoyl-ACPNAD+ oxidoreductase (A-specific) (EC 1.3.1.9), encoded by ECE110019_RS01810. MetaNetX MNXR27722.
- 12-methyl-trans-tridec-2-enoyl-ACP + H+ + NADH -> 12-methyl-tridecanoyl-ACP + NAD+ in the cytosol. 12-methyl-trans-tridec-2-enoyl-ACPNAD+ oxidoreductase (A-specific) (EC 1.3.1.9), encoded by ECE110019_RS01810. MetaNetX MNXR27723.
- 14-methyl-trans-pentadec-2-enoyl-ACP + H+ + NADH -> 14-methyl-pentadecanoyl-ACP + NAD+ in the cytosol. 14-methyl-trans-pentadec-2-enoyl-ACPNAD+ oxidoreductase (A-specific) (EC 1.3.1.9), encoded by ECE110019_RS01810. MetaNetX MNXR27724.
- 4-methyl-trans-pent-2-enoyl-ACP + H+ + NADH -> 4-methyl-pentanoyl-ACP + NAD+ in the cytosol. 4-methyl-trans-pent-2-enoyl-ACPNAD+ oxidoreductase (A-specific) (EC 1.3.1.9), encoded by ECE110019_RS01810. MetaNetX MNXR27719.
- 6-methyl-trans-hept-2-enoyl-ACP + H+ + NADH -> 6-methyl-heptanoyl-ACP + NAD+ in the cytosol. 6-methyl-trans-hept-2-enoyl-ACPNAD+ oxidoreductase (A-specific) (EC 1.3.1.9), encoded by ECE110019_RS01810. MetaNetX MNXR27720.
- 8-methyl-trans-non-2-enoyl-ACP + H+ + NADH -> 8-methyl-nonanoyl-ACP + NAD+ in the cytosol. 8-methyl-trans-non-2-enoyl-ACPNAD+ oxidoreductase (A-specific) (EC 1.3.1.9), encoded by ECE110019_RS01810. MetaNetX MNXR27721.
- 2-Methylprop-2-enoyl-CoA + H2O -> (S)-3-Hydroxyisobutyryl-CoA in the cytosol. 3-hydroxyacyl-CoA dehydratase (3-hydroxyisobutyryl-CoA) (EC 4.2.1.17), encoded by ECE110019_RS15180 or ECE110019_RS05925. MetaNetX MNXR32870.
- (R)-3-hydroxybutanoyl-CoA(4-) <-> crotonoyl-CoA(4-) + H2O in the cytosol. 3-hydroxyacyl-CoA ((R)-3-hydroxybutanoyl-CoA) (EC 4.2.1.55), encoded by ECE110019_RS21475. MetaNetX MNXR154.
- (S)-3-hydroxybutanoyl-CoA(4-) <-> crotonoyl-CoA(4-) + H2O in the cytosol. 3-hydroxyacyl-CoA dehydratase (3-hydroxybutanoyl-CoA) (EC 4.2.1.17), encoded by ECE110019_RS15180 or ECE110019_RS05925. MetaNetX MNXR1863.
- 2-methylcrotonoyl-CoA(4-) + H2O <-> (2S,3S)-3-hydroxy-2-methylbutanoyl-CoA(4-) in the cytosol. 2-Methylprop-2-enoyl-CoA (2-Methylbut-2-enoyl-CoA) (EC 4.2.1.17), encoded by ECE110019_RS05925 or ECE110019_RS15180. MetaNetX MNXR1873.
- (2S,3S)-3-hydroxy-2-methylbutanoyl-CoA(4-) + NAD+ <-> 2-methylacetoacetyl-CoA(4-) + H+ + NADH in the cytosol. 3-hydroxyacyl-CoA dehydrogenase (2-Methylacetoacetyl-CoA) (EC 1.1.1.35), encoded by ((ECE110019_RS15180 or ECE110019_RS05925) and unknown gene) or (ECE110019_RS05925 or ECE110019_RS15180). MetaNetX MNXR2909.
- ATP + CoA + tetradecanoate (n-C14:0) -> AMP + Diphosphate + Tetradecanoyl-CoA (n-C14:0CoA) in the cytosol. Fatty-Acid- Coenzyme A Ligase (Tetradecanoate) (EC 6.2.1.3), encoded by ECE110019_RS23820 or WP_001295492.1.
- ATP + CoA + Hexadecanoate (n-C16:0) -> AMP + Palmitoyl-CoA (n-C16:0CoA) + Diphosphate in the cytosol. C160 Fatty Acid Activation (EC 6.2.1.3), encoded by WP_001295492.1 or ECE110019_RS23820.
- ATP + CoA + Hexadecenoate (n-C16:1) <-> AMP + Hexadecenoyl-CoA (n-C16:1CoA) + Diphosphate in the cytosol. Fatty-Acid- Coenzyme A Ligase (Hexadecenoate), encoded by ECE110019_RS23820 or WP_001295492.1. MetaNetX MNXR99156.
- ATP + CoA + octadecanoate (n-C18:0) -> AMP + Diphosphate + Stearoyl-CoA (n-C18:0CoA) in the cytosol. C180 Fatty Acid Activation (EC 6.2.1.3), encoded by WP_001295492.1 or ECE110019_RS23820.
- ATP + CoA + octadecenoate (n-C18:1) -> AMP + Octadecenoyl-CoA (n-C18:1CoA) + Diphosphate in the cytosol. C181 Fatty Acid Activation (EC 6.2.1.3), encoded by WP_001295492.1 or ECE110019_RS23820.
- ATP + CoA + Fatty acid (Anteiso-C15:0) <-> fa4coa,Anteiso-C15:0 CoA Anteisopentadecanoyl-CoA + AMP + Diphosphate in the cytosol. fatty-acid--CoA ligase (ANTEISO15) (EC 6.2.1.3), encoded by WP_001295492.1 or ECE110019_RS23820. MetaNetX MNXR27602.
- ATP + CoA + Fatty acid (Anteiso-C17:0) <-> fa12coa,Anteiso-C17:0 CoA Anteisoheptadecanoyl-CoA + AMP + Diphosphate in the cytosol. fatty-acid--CoA ligase (ANTEISO17) (EC 6.2.1.3), encoded by WP_001295492.1 or ECE110019_RS23820. MetaNetX MNXR27605.
- ATP + CoA + Fatty acid (Iso-C14:0) <-> AMP + fa1coa,Iso-C14:0 CoA Isotetradecanoyl-CoA + Diphosphate in the cytosol. fatty-acid--CoA ligase (ISO14) (EC 6.2.1.3), encoded by WP_001295492.1 or ECE110019_RS23820. MetaNetX MNXR27601.
- ATP + CoA + Fatty acid (Iso-C15:0) <-> AMP + fa3coa,Iso-C15:0 CoA Isopentadecanoyl-CoA + Diphosphate in the cytosol. fatty-acid--CoA ligase (ISO15) (EC 6.2.1.3), encoded by ECE110019_RS23820 or WP_001295492.1. MetaNetX MNXR27603.
- ATP + CoA + Fatty acid (iso-C16:0) <-> AMP + fa6coa,Iso-C16:0 CoA Isohexadecanoyl-CoA + Diphosphate in the cytosol. fatty-acid--CoA ligase (ISO16) (EC 6.2.1.3), encoded by ECE110019_RS23820 or WP_001295492.1. MetaNetX MNXR27604.
- ATP + CoA + Fatty acid (Iso-C17:0) <-> AMP + fa11coa, Iso-C17:0 CoA Isoheptadecanoyl-CoA + Diphosphate in the cytosol. fatty-acid--CoA ligase (ISO17) (EC 6.2.1.3), encoded by ECE110019_RS23820 or WP_001295492.1. MetaNetX MNXR27606.
- Acetoacetyl-CoA + H+ + NADH <-> (S)-3-hydroxybutanoyl-CoA(4-) + NAD+ in the cytosol. 3-hydroxyacyl-CoA dehydrogenase (acetoacetyl-CoA) (EC 1.1.1.35), encoded by ((ECE110019_RS15180 or ECE110019_RS05925) and unknown gene) or (ECE110019_RS15180 or ECE110019_RS05925). MetaNetX MNXR2899.
- 3-Oxohexanoyl-CoA + H+ + NADH <-> (S)-3-Hydroxyhexanoyl-CoA + NAD+ in the cytosol. 3-hydroxyacyl-CoA dehydrogenase (3-oxohexanoyl-CoA) (EC 1.1.1.35), encoded by (unknown gene and (ECE110019_RS05925 or ECE110019_RS15180)) or (ECE110019_RS05925 or ECE110019_RS15180). MetaNetX MNXR2901.
- 3-Oxooctanoyl-CoA + H+ + NADH <-> (S)-3-Hydroxyoctanoyl-CoA + NAD+ in the cytosol. 3-hydroxyacyl-CoA dehydrogenase (3-oxooctanoyl-CoA) (EC 1.1.1.35), encoded by ((ECE110019_RS15180 or ECE110019_RS05925) and unknown gene) or (ECE110019_RS15180 or ECE110019_RS05925). MetaNetX MNXR2902.
- (S)-3-Hydroxyoctanoyl-CoA <-> H2O + trans-Oct-2-enoyl-CoA in the cytosol. 3-hydroxyacyl-CoA dehydratase (3-hydroxyoctanoyl-CoA) (EC 4.2.1.17), encoded by ECE110019_RS15180 or ECE110019_RS05925. MetaNetX MNXR1867.
- 3-Oxodecanoyl-CoA + H+ + NADH <-> (S)-3-Hydroxydecanoyl-CoA + NAD+ in the cytosol. 3-hydroxyacyl-CoA dehydrogenase (3-oxodecanoyl-CoA) (EC 1.1.1.35), encoded by (unknown gene and (ECE110019_RS15180 or ECE110019_RS05925)) or (ECE110019_RS05925 or ECE110019_RS15180). MetaNetX MNXR2903.
- (S)-3-Hydroxydecanoyl-CoA <-> trans-Dec-2-enoyl-CoA + H2O in the cytosol. 3-hydroxyacyl-CoA dehydratase (3-hydroxydecanoyl-CoA) (EC 4.2.1.17), encoded by ECE110019_RS05925 or ECE110019_RS15180. MetaNetX MNXR1868.
- 3-Oxododecanoyl-CoA + H+ + NADH <-> (S)-3-Hydroxydodecanoyl-CoA + NAD+ in the cytosol. 3-hydroxyacyl-CoA dehydrogenase (3-oxododecanoyl-CoA) (EC 1.1.1.35), encoded by (unknown gene and (ECE110019_RS15180 or ECE110019_RS05925)) or (ECE110019_RS15180 or ECE110019_RS05925). MetaNetX MNXR2904.
- (S)-3-Hydroxydodecanoyl-CoA <-> trans-Dodec-2-enoyl-CoA + H2O in the cytosol. 3-hydroxyacyl-CoA dehydratase (3-hydroxydodecanoyl-CoA) (EC 4.2.1.17), encoded by ECE110019_RS05925 or ECE110019_RS15180. MetaNetX MNXR1869.
- 3-Oxotetradecanoyl-CoA + H+ + NADH <-> (S)-3-Hydroxytetradecanoyl-CoA + NAD+ in the cytosol. 3-hydroxyacyl-CoA dehydrogenase (3-oxotetradecanoyl-CoA) (EC 1.1.1.35), encoded by (unknown gene and (ECE110019_RS15180 or ECE110019_RS05925)) or (ECE110019_RS15180 or ECE110019_RS05925). MetaNetX MNXR2905.
- (S)-3-Hydroxytetradecanoyl-CoA <-> H2O + trans-Tetradec-2-enoyl-CoA in the cytosol. 3-hydroxyacyl-CoA dehydratase (3-hydroxytetradecanoyl-CoA) (EC 4.2.1.17), encoded by ECE110019_RS15180 or ECE110019_RS05925. MetaNetX MNXR1870.
- 3-oxopalmitoyl-CoA(4-) + H+ + NADH <-> (S)-3-Hydroxyhexadecanoyl-CoA + NAD+ in the cytosol. 3-hydroxyacyl-CoA dehydrogenase (3-oxohexadecanoyl-CoA) (EC 1.1.1.35), encoded by (unknown gene and (ECE110019_RS15180 or ECE110019_RS05925)) or (ECE110019_RS05925 or ECE110019_RS15180). MetaNetX MNXR2906.
- (S)-3-Hydroxyhexadecanoyl-CoA <-> H2O + trans-Hexadec-2-enoyl-CoA in the cytosol. 3-hydroxyacyl-CoA dehydratase (3-hydroxyhexadecanoyl-CoA) (EC 4.2.1.17), encoded by ECE110019_RS05925 or ECE110019_RS15180. MetaNetX MNXR1871.
- (3S)-3-Hydroxyadipyl-CoA + NAD+ -> H+ + NADH + 3-Oxoadipyl-CoA in the cytosol. 3-hydroxyadipyl-CoA dehydrogenase (NADH) (EC 1.1.1.35), encoded by ((ECE110019_RS15180 or ECE110019_RS05925) and unknown gene) or (ECE110019_RS15180 or ECE110019_RS05925). MetaNetX MNXR60328.
- docosanoylcoa + H2O <-> CoA + Behenic acid + H+ in the cytosol. Palmitoyl Coenzyme A Hydrolase, encoded by ECE110019_RS09450 or ECE110019_RS22705. MetaNetX MNXR103463.
- H2O + tetracosanoyl-CoA (n-C24:0CoA) <-> CoA + H+ + lignocerate in the cytosol. Palmitoyl Coenzyme A Hydrolase (EC 3.1.2.2), encoded by ECE110019_RS22705 or ECE110019_RS09450.
- H2O + nervonyl coenzyme A <-> CoA + H+ + nervonate in the cytosol. RE3237, encoded by ECE110019_RS09450 or ECE110019_RS22705. MetaNetX MNXR103843.
- 11-cis-eicosenoyl-CoA + H2O <-> Eicosenoic acid + CoA + H+ in the cytosol. RE3238, encoded by ECE110019_RS09450 or ECE110019_RS22705. MetaNetX MNXR103844.
- cis-13-docosenoyl-CoA + H2O <-> CoA + docosenoic acid (C22:1) + H+ in the cytosol. RE3239, encoded by ECE110019_RS22705 or ECE110019_RS09450. MetaNetX MNXR103845.
- (R)-3-Hydroxydecanoyl-[acyl-carrier protein] -> H2O + trans-Dec-2-enoyl-[acyl-carrier protein] in the cytosol. 3-hydroxyacyl-[acyl-carrier-protein] dehydratase (n-C10:0) (EC 4.2.1.59), no gene assigned. MetaNetX MNXR68167.
- H+ + NADH + trans-Dec-2-enoyl-[acyl-carrier protein] -> Decanoyl-ACP (n-C10:0ACP) + NAD+ in the cytosol. enoyl-[acyl-carrier-protein] reductase (NADH) (n-C10:0) (EC 1.3.1.9), encoded by ECE110019_RS01810. MetaNetX MNXR68768.
- Decanoyl-ACP (n-C10:0ACP) + H+ + Malonyl-[acyl-carrier protein] -> 3-Oxododecanoyl-[acyl-carrier protein] + acyl carrier protein + CO2 in the cytosol. 3-oxoacyl-[acyl-carrier-protein] synthase (n-C12:0) (EC 2.3.1.41), encoded by ECE110019_RS15095. MetaNetX MNXR81381.
- 3-Oxododecanoyl-[acyl-carrier protein] + H+ + NADPH <-> (R)-3-Hydroxydodecanoyl-[acyl-carrier protein] + NADP+ in the cytosol. 3-oxoacyl-[acyl-carrier-protein] reductase (n-C12:0) (EC 1.1.1.100), encoded by ECE110019_RS21465. MetaNetX MNXR68184.
- (R)-3-Hydroxydodecanoyl-[acyl-carrier protein] -> H2O + trans-Dodec-2-enoyl-[acyl-carrier protein] in the cytosol. 3-hydroxyacyl-[acyl-carrier-protein] dehydratase (n-C12:0) (EC 4.2.1.59), no gene assigned. MetaNetX MNXR68168.
- H+ + NADH + trans-Dodec-2-enoyl-[acyl-carrier protein] -> Dodecanoyl-ACP (n-C12:0ACP) + NAD+ in the cytosol. enoyl-[acyl-carrier-protein] reductase (NADH) (n-C12:0) (EC 1.3.1.9), encoded by ECE110019_RS01810. MetaNetX MNXR68770.
- Dodecanoyl-ACP (n-C12:0ACP) + H+ + Malonyl-[acyl-carrier protein] -> 3-Oxotetradecanoyl-[acyl-carrier protein] + acyl carrier protein + CO2 in the cytosol. 3-oxoacyl-[acyl-carrier-protein] synthase (n-C14:0) (EC 2.3.1.41), encoded by ECE110019_RS15095. MetaNetX MNXR81382.
- 3-Oxotetradecanoyl-[acyl-carrier protein] + H+ + NADPH <-> (R)-3-Hydroxytetradecanoyl-[acyl-carrier protein] + NADP+ in the cytosol. 3-oxoacyl-[acyl-carrier-protein] reductase (n-C14:0) (EC 1.1.1.100), encoded by ECE110019_RS21465. MetaNetX MNXR68185.
- (R)-3-Hydroxytetradecanoyl-[acyl-carrier protein] -> H2O + trans-Tetradec-2-enoyl-[acyl-carrier protein] in the cytosol. 3-hydroxyacyl-[acyl-carrier-protein] dehydratase (n-C14:0) (EC 4.2.1.59), no gene assigned. MetaNetX MNXR68170.
- H+ + NADH + trans-Tetradec-2-enoyl-[acyl-carrier protein] -> Myristoyl-ACP (n-C14:0ACP) + NAD+ in the cytosol. enoyl-[acyl-carrier-protein] reductase (NADH) (n-C14:0) (EC 1.3.1.9), encoded by ECE110019_RS01810. MetaNetX MNXR68773.
- H+ + Malonyl-[acyl-carrier protein] + Myristoyl-ACP (n-C14:0ACP) -> 3-Oxohexadecanoyl-[acyl-carrier protein] + acyl carrier protein + CO2 in the cytosol. 3-oxoacyl-[acyl-carrier-protein] synthase (n-C16:0) (EC 2.3.1.41), encoded by ECE110019_RS15095. MetaNetX MNXR81383.
- 3-Oxohexadecanoyl-[acyl-carrier protein] + H+ + NADPH <-> R-3-hydroxypalmitoyl-[acyl-carrier protein] + NADP+ in the cytosol. 3-oxoacyl-[acyl-carrier-protein] reductase (n-C16:0) (EC 1.1.1.100), encoded by ECE110019_RS21465. MetaNetX MNXR68186.
- R-3-hydroxypalmitoyl-[acyl-carrier protein] -> H2O + trans-Hexadec-2-enoyl-[acyl-carrier protein] in the cytosol. 3-hydroxyacyl-[acyl-carrier-protein] dehydratase (n-C16:0) (EC 4.2.1.59), no gene assigned. MetaNetX MNXR68172.
- H+ + NADH + trans-Hexadec-2-enoyl-[acyl-carrier protein] -> NAD+ + Palmitoyl-ACP (n-C16:0ACP) in the cytosol. enoyl-[acyl-carrier-protein] reductase (NADH) (n-C16:0) (EC 1.3.1.9), encoded by ECE110019_RS01810. MetaNetX MNXR74372.
- H+ + Malonyl-[acyl-carrier protein] + Palmitoyl-ACP (n-C16:0ACP) -> 3-Oxooctadecanoyl-[acyl-carrier protein] + acyl carrier protein + CO2 in the cytosol. 3-oxoacyl-[acyl-carrier-protein] synthase (n-C18:0) (EC 2.3.1.41), no gene assigned. MetaNetX MNXR79893.
- 3-Oxooctadecanoyl-[acyl-carrier protein] + H+ + NADPH <-> (R)-3-Hydroxyoctadecanoyl-[acyl-carrier protein] + NADP+ in the cytosol. 3-oxoacyl-[acyl-carrier-protein] reductase (n-C18:0) (EC 1.1.1.100), encoded by ECE110019_RS21465. MetaNetX MNXR27735.
- (R)-3-Hydroxyoctadecanoyl-[acyl-carrier protein] -> H2O + trans-octadec-2-enoyl-[acyl-carrier protein] in the cytosol. 3-hydroxyacyl-[acyl-carrier-protein] dehydratase (n-C18:0) (EC 4.2.1.59), no gene assigned. MetaNetX MNXR27736.
- H+ + NADH + trans-octadec-2-enoyl-[acyl-carrier protein] -> NAD+ + Octadecanoyl-ACP (n-C18:0ACP) in the cytosol. enoyl-[acyl-carrier-protein] reductase (NADH) (n-C18:0) (EC 1.3.1.9), encoded by ECE110019_RS01810. MetaNetX MNXR27738.
- 7 acyl carrier protein + 7 CO2 + 8 H2O + 16 NADP+ + Octadecanoyl-ACP (n-C18:0ACP) -> Acetoacetyl-ACP + 23 H+ + 7 Malonyl-[acyl-carrier protein] + 16 NADPH in the cytosol. Fatty acid biosynthesis (n-C18:0), reversed, no gene assigned. MetaNetX MNXR47354.
- Acetoacetyl-ACP + H+ + NADPH <-> (3R)-3-Hydroxyacyl-[acyl-carrier protein] + NADP+ in the cytosol. 3-oxoacyl-[acyl-carrier-protein] reductase (n-C4:0) (EC 1.1.1.100), encoded by ECE110019_RS21465. MetaNetX MNXR74285.
- (3R)-3-Hydroxyacyl-[acyl-carrier protein] -> But-2-enoyl-[acyl-carrier protein] + H2O in the cytosol. 3-hydroxyacyl-[acyl-carrier-protein] dehydratase (n-C4:0) (EC 4.2.1.59), no gene assigned. MetaNetX MNXR71008.
- But-2-enoyl-[acyl-carrier protein] + H+ + NADH -> Butyryl-ACP (n-C4:0ACP) + NAD+ in the cytosol. enoyl-[acyl-carrier-protein] reductase (NADH) (n-C4:0) (EC 1.3.1.9), encoded by ECE110019_RS01810.
- Butyryl-ACP (n-C4:0ACP) + H+ + Malonyl-[acyl-carrier protein] -> 3-Oxohexanoyl-[acyl-carrier protein] + acyl carrier protein + CO2 in the cytosol. 3-oxoacyl-[acyl-carrier-protein] synthase (n-C6:0) (EC 2.3.1.41), encoded by ECE110019_RS15095. MetaNetX MNXR81385.
- 3-Oxohexanoyl-[acyl-carrier protein] + H+ + NADPH <-> (R)-3-Hydroxyhexanoyl-[acyl-carrier protein] + NADP+ in the cytosol. 3-oxoacyl-[acyl-carrier-protein] reductase (n-C6:0) (EC 1.1.1.100), encoded by ECE110019_RS21465. MetaNetX MNXR68190.
- (R)-3-Hydroxyhexanoyl-[acyl-carrier protein] -> H2O + trans-Hex-2-enoyl-[acyl-carrier protein] in the cytosol. 3-hydroxyacyl-[acyl-carrier-protein] dehydratase (n-C6:0) (EC 4.2.1.59), no gene assigned. MetaNetX MNXR68177.
- H+ + NADH + trans-Hex-2-enoyl-[acyl-carrier protein] -> Hexanoyl-ACP (n-C6:0ACP) + NAD+ in the cytosol. enoyl-[acyl-carrier-protein] reductase (NADH) (n-C6:0) (EC 1.3.1.9), encoded by ECE110019_RS01810. MetaNetX MNXR68780.
- H+ + Hexanoyl-ACP (n-C6:0ACP) + Malonyl-[acyl-carrier protein] -> 3-Oxooctanoyl-[acyl-carrier protein] + acyl carrier protein + CO2 in the cytosol. 3-oxoacyl-[acyl-carrier-protein] synthase (n-C8:0) (EC 2.3.1.41), encoded by ECE110019_RS15095. MetaNetX MNXR81386.
- 3-Oxooctanoyl-[acyl-carrier protein] + H+ + NADPH <-> (R)-3-Hydroxyoctanoyl-[acyl-carrier protein] + NADP+ in the cytosol. 3-oxoacyl-[acyl-carrier-protein] reductase (n-C8:0) (EC 1.1.1.100), encoded by ECE110019_RS21465. MetaNetX MNXR68191.
- (R)-3-Hydroxyoctanoyl-[acyl-carrier protein] -> H2O + trans-Oct-2-enoyl-[acyl-carrier protein] in the cytosol. 3-hydroxyacyl-[acyl-carrier-protein] dehydratase (n-C8:0) (EC 4.2.1.59), no gene assigned. MetaNetX MNXR68178.
- H+ + NADH + trans-Oct-2-enoyl-[acyl-carrier protein] -> NAD+ + Octanoyl-ACP (n-C8:0ACP) in the cytosol. enoyl-[acyl-carrier-protein] reductase (NADH) (n-C8:0) (EC 1.3.1.9), encoded by ECE110019_RS01810. MetaNetX MNXR68782.
- H+ + Malonyl-[acyl-carrier protein] + Octanoyl-ACP (n-C8:0ACP) -> 3-Oxodecanoyl-[acyl-carrier protein] + acyl carrier protein + CO2 in the cytosol. 3-oxoacyl-[acyl-carrier-protein] synthase (n-C10:0) (EC 2.3.1.41), encoded by ECE110019_RS15095. MetaNetX MNXR81380.
- 3-Oxodecanoyl-[acyl-carrier protein] + H+ + NADPH <-> (R)-3-Hydroxydecanoyl-[acyl-carrier protein] + NADP+ in the cytosol. 3-oxoacyl-[acyl-carrier-protein] reductase (n-C10:0) (EC 1.1.1.100), encoded by ECE110019_RS21465. MetaNetX MNXR68183.
- 10-methyl-dodecanoyl-ACP + H+ + Malonyl-[acyl-carrier protein] -> 12-methyl-3-oxo-tetra-decanoyl-ACP + acyl carrier protein + CO2 in the cytosol. 10-methyl-dodecanoyl-ACPmalonyl-[acyl-carrier-protein] C-acyltransferase (decarboxylating) (EC 2.3.1.41), no gene assigned. MetaNetX MNXR47558.
- 12-methyl-3-oxo-tetra-decanoyl-ACP + H+ + NADPH <-> 12-methyl-3-hydroxy-tetra-decanoyl-ACP + NADP+ in the cytosol. 12-methyl-3-oxo-tetra-decanoyl-ACPNADP+ oxidoreductase (EC 1.1.1.100), encoded by ECE110019_RS21465. MetaNetX MNXR27650.
- 12-methyl-3-hydroxy-tetra-decanoyl-ACP -> 12-methyl-trans-tetra-dec-2-enoyl-ACP + H2O in the cytosol. 12-methyl-3-hydroxy-tetra-decanoyl-ACP hydro-lyase (EC 4.2.1.59), no gene assigned. MetaNetX MNXR27651.
- 12-methyl-trans-tetra-dec-2-enoyl-ACP + H+ + NADH -> 12-methyl-tetra-decanoyl-ACP + NAD+ in the cytosol. 12-methyl-trans-tetra-dec-2-enoyl-ACPNAD+ oxidoreductase (A-specific) (EC 1.3.1.9), encoded by ECE110019_RS01810. MetaNetX MNXR27711.
- 12-methyl-tetra-decanoyl-ACP + H+ + Malonyl-[acyl-carrier protein] -> 14-methyl-3-oxo-hexa-decanoyl-ACP + acyl carrier protein + CO2 in the cytosol. 12-methyl-tetra-decanoyl-ACPmalonyl-[acyl-carrier-protein] C-acyltransferase (decarboxylating) (EC 2.3.1.41), no gene assigned. MetaNetX MNXR47559.
- 14-methyl-3-oxo-hexa-decanoyl-ACP + H+ + NADPH <-> 14-methyl-3-hydroxy-hexa-decanoyl-ACP + NADP+ in the cytosol. 14-methyl-3-oxo-hexa-decanoyl-ACPNADP+ oxidoreductase (EC 1.1.1.100), encoded by ECE110019_RS21465. MetaNetX MNXR27654.
- 14-methyl-3-hydroxy-hexa-decanoyl-ACP -> 14-methyl-trans-hexa-dec-2-enoyl-ACP + H2O in the cytosol. 14-methyl-3-hydroxy-hexa-decanoyl-ACP hydro-lyase (EC 4.2.1.59), no gene assigned. MetaNetX MNXR27655.
- 14-methyl-trans-hexa-dec-2-enoyl-ACP + H+ + NADH -> 14-methyl-hexa-decanoyl-ACP + NAD+ in the cytosol. 14-methyl-trans-hexa-dec-2-enoyl-ACPNAD+ oxidoreductase (A-specific) (EC 1.3.1.9), encoded by ECE110019_RS01810. MetaNetX MNXR27712.
- 11-methyl-dodecanoyl-ACP + H+ + Malonyl-[acyl-carrier protein] -> 13-methyl-3-oxo-tetra-decanoyl-ACP + acyl carrier protein + CO2 in the cytosol. 11-methyl-dodecanoyl-ACPmalonyl-[acyl-carrier-protein] C-acyltransferase (decarboxylating) (EC 2.3.1.41), no gene assigned. MetaNetX MNXR47565.
- 13-methyl-3-oxo-tetra-decanoyl-ACP + H+ + NADPH <-> 13-methyl-3-hydroxy-tetra-decanoyl-ACP + NADP+ in the cytosol. 13-methyl-3-oxo-tetra-decanoyl-ACPNADP+ oxidoreductase (EC 1.1.1.100), encoded by ECE110019_RS21465. MetaNetX MNXR27675.
- 13-methyl-3-hydroxy-tetra-decanoyl-ACP -> 13-methyl-trans-tetra-dec-2-enoyl-ACP + H2O in the cytosol. 13-methyl-3-hydroxy-tetra-decanoyl-ACP hydro-lyase (EC 4.2.1.59), no gene assigned. MetaNetX MNXR27676.
- 13-methyl-trans-tetra-dec-2-enoyl-ACP + H+ + NADH -> 13-methyl-tetra-decanoyl-ACP + NAD+ in the cytosol. 13-methyl-trans-tetra-dec-2-enoyl-ACPNAD+ oxidoreductase (A-specific) (EC 1.3.1.9), encoded by ECE110019_RS01810. MetaNetX MNXR27717.
- 13-methyl-tetra-decanoyl-ACP + H+ + Malonyl-[acyl-carrier protein] -> 15-methyl-3-oxo-hexa-decanoyl-ACP + acyl carrier protein + CO2 in the cytosol. 13-methyl-tetra-decanoyl-ACPmalonyl-[acyl-carrier-protein] C-acyltransferase (decarboxylating) (EC 2.3.1.41), no gene assigned. MetaNetX MNXR47566.
- 15-methyl-3-oxo-hexa-decanoyl-ACP + H+ + NADPH <-> 15-methyl-3-hydroxy-hexa-decanoyl-ACP + NADP+ in the cytosol. 15-methyl-3-oxo-hexa-decanoyl-ACPNADP+ oxidoreductase (EC 1.1.1.100), encoded by ECE110019_RS21465. MetaNetX MNXR27679.
- 15-methyl-3-hydroxy-hexa-decanoyl-ACP -> 15-methyl-trans-hexa-dec-2-enoyl-ACP + H2O in the cytosol. 15-methyl-3-hydroxy-hexa-decanoyl-ACP hydro-lyase (EC 4.2.1.59), no gene assigned. MetaNetX MNXR27680.
- 15-methyl-trans-hexa-dec-2-enoyl-ACP + H+ + NADH -> 15-methyl-hexa-decanoyl-ACP + NAD+ in the cytosol. 15-methyl-trans-hexa-dec-2-enoyl-ACPNAD+ oxidoreductase (A-specific) (EC 1.3.1.9), encoded by ECE110019_RS01810. MetaNetX MNXR27718.
- 3-methylbutanoyl-ACP,isovaleryl-ACP + H+ + Malonyl-[acyl-carrier protein] -> 5-methyl-3-oxo-hexanoyl-ACP + acyl carrier protein + CO2 in the cytosol. 3-methylbutanoyl-ACPmalonyl-[acyl-carrier-protein] C-acyltransferase (decarboxylating) (EC 2.3.1.41), no gene assigned. MetaNetX MNXR47561.
- 5-methyl-3-oxo-hexanoyl-ACP + H+ + NADPH <-> 5-methyl-3-hydroxy-hexanoyl-ACP + NADP+ in the cytosol. 5-methyl-3-oxo-hexanoyl-ACPNADP+ oxidoreductase (EC 1.1.1.100), encoded by ECE110019_RS21465. MetaNetX MNXR27659.
- 5-methyl-3-hydroxy-hexanoyl-ACP -> 5-methyl-trans-hex-2-enoyl-ACP + H2O in the cytosol. 5-methyl-3-hydroxy-hexanoyl-ACP hydro-lyase (EC 4.2.1.59), no gene assigned. MetaNetX MNXR27660.
- 5-methyl-trans-hex-2-enoyl-ACP + H+ + NADH -> 5-methyl-hexanoyl-ACP + NAD+ in the cytosol. 5-methyl-trans-hex-2-enoyl-ACPNAD+ oxidoreductase (A-specific) (EC 1.3.1.9), encoded by ECE110019_RS01810. MetaNetX MNXR27713.
- 5-methyl-hexanoyl-ACP + H+ + Malonyl-[acyl-carrier protein] -> 7-methyl-3-oxo-octanoyl-ACP + acyl carrier protein + CO2 in the cytosol. 5-methyl-hexanoyl-ACPmalonyl-[acyl-carrier-protein] C-acyltransferase (decarboxylating) (EC 2.3.1.41), no gene assigned. MetaNetX MNXR47562.
- 7-methyl-3-oxo-octanoyl-ACP + H+ + NADPH <-> 7-methyl-3-hydroxy-octanoyl-ACP + NADP+ in the cytosol. 7-methyl-3-oxo-octanoyl-ACPNADP+ oxidoreductase (EC 1.1.1.100), encoded by ECE110019_RS21465. MetaNetX MNXR27663.
- 7-methyl-3-hydroxy-octanoyl-ACP -> 7-methyl-trans-oct-2-enoyl-ACP + H2O in the cytosol. 7-methyl-3-hydroxy-octanoyl-ACP hydro-lyase (EC 4.2.1.59), no gene assigned. MetaNetX MNXR27664.
- 7-methyl-trans-oct-2-enoyl-ACP + H+ + NADH -> 7-methyl-octanoyl-ACP + NAD+ in the cytosol. 7-methyl-trans-oct-2-enoyl-ACPNAD+ oxidoreductase (A-specific) (EC 1.3.1.9), encoded by ECE110019_RS01810. MetaNetX MNXR27714.
- 7-methyl-octanoyl-ACP + H+ + Malonyl-[acyl-carrier protein] -> 9-methyl-3-oxo-decanoyl-ACP + acyl carrier protein + CO2 in the cytosol. 7-methyl-octanoyl-ACPmalonyl-[acyl-carrier-protein] C-acyltransferase (decarboxylating) (EC 2.3.1.41), no gene assigned. MetaNetX MNXR47563.
- 9-methyl-3-oxo-decanoyl-ACP + H+ + NADPH <-> 9-methyl-3-hydroxy-decanoyl-ACP + NADP+ in the cytosol. 9-methyl-3-oxo-decanoyl-ACPNADP+ oxidoreductase (EC 1.1.1.100), encoded by ECE110019_RS21465. MetaNetX MNXR27667.
- 9-methyl-3-hydroxy-decanoyl-ACP -> 9-methyl-trans-dec-2-enoyl-ACP + H2O in the cytosol. 9-methyl-3-hydroxy-decanoyl-ACP hydro-lyase (EC 4.2.1.59), no gene assigned. MetaNetX MNXR27668.
- 9-methyl-trans-dec-2-enoyl-ACP + H+ + NADH -> 9-methyl-decanoyl-ACP + NAD+ in the cytosol. 9-methyl-trans-dec-2-enoyl-ACPNAD+ oxidoreductase (A-specific) (EC 1.3.1.9), encoded by ECE110019_RS01810. MetaNetX MNXR27715.
- 9-methyl-decanoyl-ACP + H+ + Malonyl-[acyl-carrier protein] -> 11-methyl-3-oxo-dodecanoyl-ACP + acyl carrier protein + CO2 in the cytosol. 9-methyl-decanoyl-ACPmalonyl-[acyl-carrier-protein] C-acyltransferase (decarboxylating) (EC 2.3.1.41), no gene assigned. MetaNetX MNXR47564.
- 11-methyl-3-oxo-dodecanoyl-ACP + H+ + NADPH <-> 11-methyl-3-hydroxy-dodecanoyl-ACP + NADP+ in the cytosol. 11-methyl-3-oxo-dodecanoyl-ACPNADP+ oxidoreductase (EC 1.1.1.100), encoded by ECE110019_RS21465. MetaNetX MNXR27671.
- 11-methyl-3-hydroxy-dodecanoyl-ACP -> 11-methyl-trans-dodec-2-enoyl-ACP + H2O in the cytosol. 11-methyl-3-hydroxy-dodecanoyl-ACP hydro-lyase (EC 4.2.1.59), no gene assigned. MetaNetX MNXR27672.
- 11-methyl-trans-dodec-2-enoyl-ACP + H+ + NADH -> 11-methyl-dodecanoyl-ACP + NAD+ in the cytosol. 11-methyl-trans-dodec-2-enoyl-ACPNAD+ oxidoreductase (A-specific) (EC 1.3.1.9), encoded by ECE110019_RS01810. MetaNetX MNXR27716.
- 2-methylbutanoyl-ACP,2-methylbutyryl-ACP + H+ + Malonyl-[acyl-carrier protein] -> 4-methyl-3-oxo-hexanoyl-ACP + acyl carrier protein + CO2 in the cytosol. 4-methyl-3-oxo-hexanoyl-ACPmalonyl-[acyl-carrier-protein] C-acyltransferase (decarboxylating) (EC 2.3.1.41), no gene assigned. MetaNetX MNXR47554.
- 4-methyl-3-oxo-hexanoyl-ACP + H+ + NADPH <-> 4-methyl-3-hydroxy-hexanoyl-ACP + NADP+ in the cytosol. 4-methyl-3-oxo-hexanoyl-ACPNADP+ oxidoreductase (EC 1.1.1.100), encoded by ECE110019_RS21465. MetaNetX MNXR27634.
- 4-methyl-3-hydroxy-hexanoyl-ACP -> 4-methyl-trans-hex-2-enoyl-ACP + H2O in the cytosol. 4-methyl-3-hydroxy-hexanoyl-ACP hydro-lyase (EC 4.2.1.59), no gene assigned. MetaNetX MNXR27635.
- 4-methyl-trans-hex-2-enoyl-ACP + H+ + NADH -> 4-methyl-hexanoyl-ACP + NAD+ in the cytosol. 4-methyl-trans-hex-2-enoyl-ACPNAD+ oxidoreductase (A-specific) (EC 1.3.1.9), encoded by ECE110019_RS01810. MetaNetX MNXR27707.
- 4-methyl-hexanoyl-ACP + H+ + Malonyl-[acyl-carrier protein] -> 6-methyl-3-oxo-octanoyl-ACP + acyl carrier protein + CO2 in the cytosol. 4-methyl-hexanoyl-ACPmalonyl-[acyl-carrier-protein] C-acyltransferase (decarboxylating) (EC 2.3.1.41), no gene assigned. MetaNetX MNXR47555.
- 6-methyl-3-oxo-octanoyl-ACP + H+ + NADPH <-> 6-methyl-3-hydroxy-octanoyl-ACP + NADP+ in the cytosol. 6-methyl-3-oxo-octanoyl-ACPNADP+ oxidoreductase (EC 1.1.1.100), encoded by ECE110019_RS21465. MetaNetX MNXR27638.
- 6-methyl-3-hydroxy-octanoyl-ACP -> 6-methyl-trans-oct-2-enoyl-ACP + H2O in the cytosol. 6-methyl-3-hydroxy-octanoyl-ACP hydro-lyase (EC 4.2.1.59), no gene assigned. MetaNetX MNXR27639.
- 6-methyl-trans-oct-2-enoyl-ACP + H+ + NADH -> 6-methyl-octanoyl-ACP + NAD+ in the cytosol. 6-methyl-trans-oct-2-enoyl-ACPNAD+ oxidoreductase (A-specific) (EC 1.3.1.9), encoded by ECE110019_RS01810. MetaNetX MNXR27708.
- 6-methyl-octanoyl-ACP + H+ + Malonyl-[acyl-carrier protein] -> 8-methyl-3-oxo-decanoyl-ACP + acyl carrier protein + CO2 in the cytosol. 6-methyl-octanoyl-ACPmalonyl-[acyl-carrier-protein] C-acyltransferase (decarboxylating) (EC 2.3.1.41), no gene assigned. MetaNetX MNXR47556.
- 8-methyl-3-oxo-decanoyl-ACP + H+ + NADPH <-> 8-methyl-3-hydroxy-decanoyl-ACP + NADP+ in the cytosol. 8-methyl-3-oxo-decanoyl-ACPNADP+ oxidoreductase (EC 1.1.1.100), encoded by ECE110019_RS21465. MetaNetX MNXR27642.
- 8-methyl-3-hydroxy-decanoyl-ACP -> 8-methyl-trans-dec-2-enoyl-ACP + H2O in the cytosol. 8-methyl-3-hydroxy-decanoyl-ACP hydro-lyase (EC 4.2.1.59), no gene assigned. MetaNetX MNXR27643.
- 8-methyl-trans-dec-2-enoyl-ACP + H+ + NADH -> 8-methyl-decanoyl-ACP + NAD+ in the cytosol. 8-methyl-trans-dec-2-enoyl-ACPNAD+ oxidoreductase (A-specific) (EC 1.3.1.9), encoded by ECE110019_RS01810. MetaNetX MNXR27709.
- 8-methyl-decanoyl-ACP + H+ + Malonyl-[acyl-carrier protein] -> 10-methyl-3-oxo-dodecanoyl-ACP + acyl carrier protein + CO2 in the cytosol. 8-methyl-decanoyl-ACPmalonyl-[acyl-carrier-protein] C-acyltransferase (decarboxylating) (EC 2.3.1.41), no gene assigned. MetaNetX MNXR47557.
- 10-methyl-3-oxo-dodecanoyl-ACP + H+ + NADPH <-> 10-methyl-3-hydroxy-dodecanoyl-ACP + NADP+ in the cytosol. 10-methyl-3-oxo-dodecanoyl-ACPNADP+ oxidoreductase (EC 1.1.1.100), encoded by ECE110019_RS21465. MetaNetX MNXR27646.
- 10-methyl-3-hydroxy-dodecanoyl-ACP -> 10-methyl-trans-dodec-2-enoyl-ACP + H2O in the cytosol. 10-methyl-3-hydroxy-dodecanoyl-ACP hydro-lyase (EC 4.2.1.59), no gene assigned. MetaNetX MNXR27647.
- 10-methyl-trans-dodec-2-enoyl-ACP + H+ + NADH -> 10-methyl-dodecanoyl-ACP + NAD+ in the cytosol. 10-methyl-trans-dodec-2-enoyl-ACPNAD+ oxidoreductase (A-specific) (EC 1.3.1.9), encoded by ECE110019_RS01810. MetaNetX MNXR27710.
- Acetyl-ACP + H+ + Malonyl-[acyl-carrier protein] -> acyl carrier protein + Acetoacetyl-ACP + CO2 in the cytosol. beta-ketoacyl-ACP synthase (EC 2.3.1.41), encoded by ECE110019_RS15095. MetaNetX MNXR83172.

Genes: ECE110019_RS21465, ECE110019_RS15095, ECE110019_RS01810, ECE110019_RS15180, ECE110019_RS05925, ECE110019_RS21475, ECE110019_RS23820, WP_001295492.1, ECE110019_RS09450, ECE110019_RS22705